Gut microbiome atlas model msp_0017: Aminobenzoate degradation
Organism: Roseburia intestinalis (metagenomic species pangenome msp_0017)
6 reactions.
The model file names no subsystems; reactions are grouped by the subsystem or pathway that their identifiers have in BiGG, VMH, KEGG or MetaCyc, so a group may be only a fragment of its pathway.

reaction | equation | compartment | EC | gene rule | PMID
4-Hydroxybenzoate carboxy-lyase | H+ + 4-Hydroxybenzoate => CO2 + Phenol | cytosol | 4.1.1.61 | - | -
Benzoyl phosphate phosphohydrolase | H2O + Benzoyl phosphate => Phosphate + 2 H+ + Benzoate | cytosol | 3.6.1.7 | - | -
anthranilyl-CoA,NADH:oxygen oxidoreductase (de-aromatizing) | 2 NADH + O2 + 2 H+ + Anthranilyl-CoA => H2O + 2 NAD + 2-Amino-5-oxo-cyclohex-1-enecarboxy-CoA | cytosol | 1.14.13.40 | - | -
anthranilyl-CoA,NADH:oxygen oxidoreductase (de-aromatizing) | 2 NADPH + O2 + 2 H+ + Anthranilyl-CoA => H2O + 2 NADP + 2-Amino-5-oxo-cyclohex-1-enecarboxy-CoA | cytosol | 1.14.13.40 | - | -
NADPH:p-benzoquinone oxidoreductase | NADPH + H+ + Chinone => NADP + Quinol | cytosol | 1.6.5.6, 1.6.5.2 | - | -
Acylamide aminohydrolase | H2O + Benzamide => NH3 + Benzoate | cytosol | 3.5.1.4 | - | -